Lactobacillus brevis strain JK09-- (Tjmoutinho/Lactobacillus): Arginine and proline metabolism
Organism: Levilactobacillus brevis
14 reactions and 15 genes.
The model file names no subsystems; reactions are grouped by the subsystem or pathway that their identifiers have in BiGG, VMH, KEGG or MetaCyc, so a group may be only a fragment of its pathway.

reaction | equation | compartment | EC | gene rule | PMID
rxn02090_c: Creatinine iminohydrolase | H2O + H+ + Creatinine <=> NH3 + N-Methylhydantoin | cytosol | 3.5.4.1, 3.5.4.21 | 1580_._132_._peg_._1891 | -
rxn01635_c: 1-Pyrroline-4-hydroxy-2-carboxylate aminohydrolase (decyclizing) | NH3 + 2,5-Dioxopentanoate => H2O + H+ + 1-Pyrroline-4-hydroxy-2-carboxylate | cytosol | 3.5.4.22 | 1580_._132_._peg_._1893 | -
rxn02374_c: L-glutamate 5-semialdehyde dehydratase (spontaneous) | L-Glutamate5-semialdehyde => H2O + H+ + 1-Pyrroline-5-carboxylate | cytosol | - | - | -
rxn00931_c: L-Proline:NADP+ 5-oxidoreductase | NADP + L-Proline <=> NADPH + 2 H+ + 1-Pyrroline-5-carboxylate | cytosol | 1.5.1.2 | 1580_._132_._peg_._1161 | -
rxn00929_c: L-Proline:NAD+ 5-oxidoreductase | NAD + L-Proline <=> NADH + 2 H+ + 1-Pyrroline-5-carboxylate | cytosol | 1.5.1.2 | 1580_._132_._peg_._1161 | -
rxn00395_c: L-Arginine iminohydrolase | H2O + L-Arginine => NH3 + Citrulline | cytosol | 3.5.3.6 | (1580_._132_._peg_._1724 or 1580_._132_._peg_._1757 or 1580_._132_._peg_._708 or 1580_._132_._peg_._726) or (1580_._132_._peg_._1724 or 1580_._132_._peg_._1757 or 1580_._132_._peg_._708 or 1580_._132_._peg_._726) | -
rxn05012_c: carbamoyl-phosphate:N2-acetyl-L-ornithine carbamoyltransferase | Carbamoylphosphate + N-Acetylornithine => Phosphate + H+ + N-Acetyl-L-citrulline | cytosol | 2.1.3.9 | 1580_._132_._peg_._1155 or 1580_._132_._peg_._945 | -
rxn01459_c: 4-Aminobutyraldehyde:NAD+ oxidoreductase | H2O + NADP + 4-Aminobutanal => NADPH + 2 H+ + GABA | cytosol | 1.2.1.3 | 1580_._132_._peg_._2078 | -
rxn01462_c: 4-Guanidinobutanoate amidinohydrolase | H2O + 4-Guanidinobutanoate <=> Urea + GABA | cytosol | 3.5.3.7 | 1580_._132_._peg_._1296 | -
rxn01461_c: L-Arginine:4-aminobutanoate amidinotransferase | L-Arginine + GABA <=> Ornithine + 4-Guanidinobutanoate | cytosol | 2.1.4.1 | 1580_._132_._peg_._871 | -
rxn01019_c: Carbamoyl-phosphate:L-ornithine carbamoyltransferase | Ornithine + Carbamoylphosphate => Phosphate + H+ + Citrulline | cytosol | 2.1.3.3 | 1580_._132_._peg_._709 | -
rxn01851_c: 4-aminobutanal:NAD+ 1-oxidoreductase | H2O + NAD + 4-Aminobutanal => NADH + 2 H+ + GABA | cytosol | 1.2.1.-, 1.2.1.19, 1.2.1.3 | 1580_._132_._peg_._2078 | -
rxn02927_c: N2-succinyl-L-arginine iminohydrolase (decarboxylating) | 2 H2O + 2 H+ + N2-Succinyl-L-arginine => CO2 + 2 NH3 + N2-Succinyl-L-ornithine | cytosol | 2.6.1.69, 3.5.3.23 | 1580_._132_._peg_._1724 or 1580_._132_._peg_._1757 or 1580_._132_._peg_._708 or 1580_._132_._peg_._726 | -
rxn01029_c: Agmatine iminohydrolase | H2O + Agmatine => NH3 + N-Carbamoylputrescine | cytosol | 3.5.3.12 | 1580_._132_._peg_._1955 or 1580_._132_._peg_._1957 | -